AGORA 1.03 Peptoniphilus lacrimalis DSM 7455: Thiamine metabolism
Organism: Peptoniphilus lacrimalis DSM 7455
3 reactions and 4 genes.

- ATP + L-cysteine + 1-deoxy-D-xylulose 5-phosphate + L-tyrosine -> 4-Hydroxy-benzyl alcohol + 4-Methyl-5-(2-phosphoethyl)-thiazole + L-alanine + AMP + CO2 + H2O + H+ + Diphosphate in the cytosol. thiazole phosphate synthesis, encoded by unknown genes and (g.29655.CDS.604 or g.29655.CDS.440) and unknown genes.
- ATP + Thiamin -> AMP + H+ + Thiamine diphosphate in the cytosol. Thiamin Pyrophosphokinase (Ec 2.7.6.2), encoded by g.29655.CDS.1383.
- ATP + Thiamin monophosphate -> ADP + Thiamine diphosphate in the cytosol. thiamine-phosphate kinase (EC 2.7.4.16), encoded by g.29655.CDS.777.

Genes: g.29655.CDS.604, g.29655.CDS.440, g.29655.CDS.1383, g.29655.CDS.777